Urea cycle in Streptococcus agalactiae FSL S3 105
Subsystem of AGORA2 Streptococcus agalactiae FSL S3 105, a genome-scale metabolic model of Streptococcus agalactiae FSL S3 105, version 2.01. It holds 5 reactions and 5 genes.

- L-Glutamate 5-semialdehyde -> 1-Pyrroline-5-carboxylate + Water + proton in the cytosol. L-Glutamate 5-Semialdehyde Dehydratase (Spontaneous), no gene assigned. Rhea 28237; KEGG R03314; MetaNetX MNXR99897.
- L-arginine + Glycine <-> guanidinoacetic acid + Ornithine in the cytosol. Glycine Amidinotransferase, Cytosolic (EC 2.1.4.1), encoded by SAG0023_RS21305 or SAG0023_RS19085 or fsa. MetaNetX MNXR100312.
- Carbamoyl phosphate + Ornithine <-> L-citrulline + proton + hydrogenphosphate in the cytosol. ornithine carbamoyltransferase (EC 2.1.3.3), encoded by 1154782.3.112_21.peg or 1154782.3.1375_21.peg. MetaNetX MNXR51003.
- proton + Ornithine -> Carbon dioxide + Putrescine in the cytosol. Ornithine Decarboxylase (EC 4.1.1.17), no gene assigned. Rhea 22967; KEGG R00670; MetaNetX MNXR102209.
- S-Adenosylmethioninamine + Putrescine -> 5-Methylthioadenosine + proton + Spermidine in the cytosol. Spermidine Synthase (EC 2.5.1.16), no gene assigned. KEGG R01920; MetaNetX MNXR95860.